Vitamins and Cofactor Biosynthesis in Afipia birgiae 34632
Subsystem of EMBL GEMs Afipia birgiae 34632, a genome-scale metabolic model of Afipia birgiae 34632. It holds 4 reactions and 4 genes.
The model file names no subsystems; reactions are grouped by the subsystem or pathway that their identifiers have in BiGG, VMH, KEGG or MetaCyc, so a group may be only a fragment of its pathway.

1. Acyl Carrier Protein Synthase, EC 3.6.1.-
   CoA + H2O -> 2 H+ + Pantetheine 4'-phosphate + Adenosine 3',5'-bisphosphate  (cytosol)
   Genes: WP_019198675.1

2. Phosphopantothenate-cysteine ligase, EC 6.3.2.5
   D-4'-Phosphopantothenate + CTP + L-Cysteine -> N-((R)-4-Phosphopantothenoyl)-L-cysteine + CDP + H+ + Phosphate  (cytosol)
   Genes: WP_019199090.1

3. Oxygen Independent coproporphyrinogen-III oxidase
   2 S-Adenosyl-L-methionine + Coproporphyrinogen III + 2 NADPH + 2 Ferredoxin (oxidized form 4:2) -> 2 CO2 + 2 5'-Deoxyadenosine + 2 H+ + 2 L-Methionine + 2 NADP+ + Protoporphyrinogen IX + 2 Ferredoxin (reduced form 4:2)  (cytosol)
   Genes: WP_019199289.1

4. 2C-methyl-D-erythritol 2,4 cyclodiphosphate dehydratase
   2-C-methyl-D-erythritol 2,4-cyclodiphosphate + H+ + Ferredoxin (reduced form 4:2) -> 1-hydroxy-2-methyl-2-(E)-butenyl 4-diphosphate + H2O + Ferredoxin (oxidized form 4:2)  (cytosol)
   Genes: WP_019199537.1